Model Exported from COBRA Toolbox (emilpaulitz/PCM): Pantothenate and CoA biosynthesis
Organism: an organism or community that the file does not name
17 reactions and 5 genes.

- (R)-4'-Phosphopantothenoyl-L-cysteine -> Pantetheine 4'-phosphate + CO2, carbon dioxide in the chloroplast. N-[(R)-4'-phosphopantothenoyl]-L-cysteine carboxy-lyase, no gene assigned. Evidence and GPR from Uniprot or BRENDA
- Adenosine 5-triphosphate + H+, proton + Pantetheine 4'-phosphate -> Diphosphate, Pyrophosphate + Dephospho-CoA in the chloroplast. ATP:pantetheine-4'-phosphate adenylyltransferase, no gene assigned. Evidence and GPR from Uniprot or BRENDA
- 2 Pyruvate + H+, proton -> 2-Acetolactate + CO2, carbon dioxide in the chloroplast. pyruvate:pyruvate acetaldehydetransferase (decarboxylating); (EC 2.2.1.6), encoded by ATN13_3G44290.
- NADPH + H+, proton + 2-Acetolactate -> NADP+ + (R)-2,3-dihydroxy-3-methylbutanoate in the chloroplast. (R)-2,3-dihydroxy-3-methylbutanoate:NADP+ oxidoreductase (isomerizing) (reversible) (EC 1.1.1.86), encoded by ATN13_3G53950.
- NADP+ + (R)-2,3-dihydroxy-3-methylbutanoate -> NADPH + H+, proton + 2-Acetolactate in the chloroplast. (R)-2,3-dihydroxy-3-methylbutanoate:NADP+ oxidoreductase (isomerizing) (EC 1.1.1.86), encoded by ATN13_3G53950.
- H2O, water + H+, proton + 3-Ureidopropionate -> beta-Alanine + CO2, carbon dioxide + Ammonia in the chloroplast. 3-ureidopropanoate amidohydrolase, no gene assigned. Evidence and GPR from Uniprot or BRENDA
- Adenosine 5-triphosphate + beta-Alanine + (R)-Pantoate -> Adenosine 5-monophosphate + Diphosphate, Pyrophosphate + H+, proton + Pantothenate in the chloroplast. (R)-pantoate:beta-alanine ligase (AMP-forming), no gene assigned. Evidence and GPR from Uniprot or BRENDA
- NADPH + H+, proton + Uracil -> NADP+ + 5,6-Dihydrouracil in the chloroplast. 5,6-Dihydrouracil:NADP+ oxidoreductase (reversible), encoded by ATN13_3G27010.
- NADP+ + 5,6-Dihydrouracil -> NADPH + H+, proton + Uracil in the chloroplast. 5,6-Dihydrouracil:NADP+ oxidoreductase, encoded by ATN13_3G27010.
- H2O, water + 5,6-Dihydrouracil -> 3-Ureidopropionate in the chloroplast. 5,6-dihydrouracil amidohydrolase, no gene assigned. Evidence and GPR from Uniprot or BRENDA
- 3-Ureidopropionate -> H2O, water + 5,6-Dihydrouracil in the chloroplast. 5,6-dihydrouracil amidohydrolase (reversible), no gene assigned. Evidence and GPR from Uniprot or BRENDA
- H2O, water + 3-Methyl-2-oxobutanoate -> (R)-2,3-dihydroxy-3-methylbutanoate in the chloroplast. (R)-2,3-Dihydroxy-3-methylbutanoate hydro-lyase (reversible) (EC 4.2.1.9), encoded by ATN13_3G33200.
- (R)-2,3-dihydroxy-3-methylbutanoate -> H2O, water + 3-Methyl-2-oxobutanoate in the chloroplast. (R)-2,3-Dihydroxy-3-methylbutanoate hydro-lyase (EC 4.2.1.9), encoded by ATN13_3G33200.
- Glutamate + 3-Methyl-2-oxobutanoate -> alpha-Ketoglutarate, 2-Oxoglutarate + L-Valine in the chloroplast. L-Valine:2-oxoglutarate aminotransferase (reversible) (EC 2.6.1.42), encoded by ATN13_3G45390.
- alpha-Ketoglutarate, 2-Oxoglutarate + L-Valine -> Glutamate + 3-Methyl-2-oxobutanoate in the chloroplast. L-Valine:2-oxoglutarate aminotransferase (EC 2.6.1.42), encoded by ATN13_3G45390.
- ThPP, Thiamine pyrophosphate + 2-Acetolactate -> Pyruvate + 2-(alpha-Hydroxyethyl)thiamine diphosphate in the chloroplast. (S)-2-Acetolactate pyruvate-lyase (carboxylating) (EC 2.2.1.6), encoded by ATN13_3G44290.
- Pyruvate + 2-(alpha-Hydroxyethyl)thiamine diphosphate -> ThPP, Thiamine pyrophosphate + 2-Acetolactate in the chloroplast. (S)-2-Acetolactate pyruvate-lyase (carboxylating) (reversible) (EC 2.2.1.6), encoded by ATN13_3G44290.